HOP92 (SysBioChalmers/EnzymeConstrained_humanModels): Isolated
Organism: Homo sapiens
15 reactions and 378 genes.

1. Carboxylesterase, EC 3.1.1.1, 3.1.1.84, 3.1.1.56
   cocaine + H2O → benzoate + ecgonine-methyl ester + H+  (cytosol)
   Genes: CES3 or CES2

2. HMR_8645, EC 3.1.1.84
   cocaine + H2O → benzoate + ecgonine-methyl ester + H+  (endoplasmic reticulum)
   Genes: CES2

3. HMR_9474, EC 2.1.1.6
   hippurate + SAM → O-methylhippurate + SAH  (cytosol)
   Genes: COMT or LRRC51 or TOMT
   Evidence: PMID 4436409

4. GTP:5-Hydroxy-L-Lysine O-Phosphotransferase, EC 2.7.1.81
   GTP + L-hydroxylysine ⇌ GDP + 5-Phosphonooxy-L-lysine  (cytosol)
   Genes: HYKK

5. 5-Phosphonooxy-L-Lysine Phospho-Lyase, EC 4.2.3.134
   H2O + 5-Phosphonooxy-L-lysine → 2-aminoadipate 6-semialdehyde + H+ + NH3 + Pi  (cytosol)
   Genes: PHYKPL

6. HMR_9571, EC 2.3.2.2
   gamma-glutamyl-beta-cyanoalanine + H2O → glutamate + H+ + L-3-cyanoalanine  (extracellular)
   Genes: GGT1 or GGT7 or GGTLC3
   Evidence: PMID 1968061

7. HMR_9572, EC 2.3.2.2
   glutamate + 2 H+ + L-3-cyanoalanine → CO2 + gamma-glutamyl-3-aminopropiononitrile + H2O  (extracellular)
   Genes: GGT1 or GGT7 or GGTLC3
   Evidence: PMID 1968061

8. HMR_9488, EC 2.7.11.19
   2 [phosphorylase B] + 4 ATP → [phosphorylase A] + 4 ADP  (cytosol)
   Genes: PHKA2 or CALM2 or PHKG2 or CALM3 or CALM1

9. HMR_9489, EC 3.1.3.17
   [phosphorylase A] + 4 H2O → 2 [phosphorylase B] + 4 Pi  (cytosol)

10. HMR_9493, EC 2.7.11.18
   m00190c + ATP → [myosin light chain]-phosphate + ADP  (cytosol)
   Genes: MYLK or OBSL1

11. HMR_9494, EC 3.1.3.53
   [myosin light chain]-phosphate + H2O → m00190c + Pi  (cytosol)

12. HMR_9516, EC 3.1.3.43
   [pyruvate dehydrogenase (acetyl transferring)]-phosphate + H2O → [pyruvate dehydrogenase (acetyl transferring)] + Pi  (cytosol)
   Genes: PDP1 or PDP2

13. HMR_9517, EC 2.7.11.2
   [pyruvate dehydrogenase (acetyl transferring)] + ATP → [pyruvate dehydrogenase (acetyl transferring)]-phosphate + ADP + H+  (cytosol)
   Genes: PDK4 or PDK2 or PDK3 or PDK1

14. HMR_9577, EC 2.7.11.1, 2.7.11.8, 2.7.11.9, 2.7.11.10, 2.7.11.11, 2.7.11.12, 2.7.11.13, 2.7.11.17, 2.7.11.21, 2.7.11.22, 2.7.11.24, 2.7.11.25, 2.7.11.30, 2.7.12.1, 2.7.12.2
   [protein] + ATP → ADP + phosphoprotein  (cytosol)
   Genes: (TGFBR1 and TGFBR2) or (IKBKB and CHUK) or (CSNK2A2 and CSNK2A1) or (CDK8 and CDK19) or (RAF1 and BRAF) or CAMKK1 or MAP3K14 or MAP3K9 or MARK4 or CDKL5 or CAMK1G or CDK11A or DYRK4 or MAP4K3 or MAP4K5 or CLK1 or PRKCH or VRK2 or MAP2K3 or DAPK2 or TRIO or MAPK9 or EIF2AK2 or CDK14 or RIOK2 or CDK17 or WNK1 or HIPK2 or PKN2 or MAP2K4 or SLK or CDK13 or ROCK1 or MAST4 or MAPK6 or CSNK2A2 or MAP4K4 or RPS6KA2 or PRKACA or RPS6KA6 or SPEG or MARK2 or STK10 or MAP3K13 or NUAK1 or MARK3 or MAP2K7 or PAK3 or ARAF or MKNK1 or MOK or STK17B or ULK2 or MAP3K4 or MAST2 or EIF2AK1 or NLK or AURKA or MAPKAPK5 or IRAK3 or MAP3K20 or MAP3K1 or SRPK1 or CDC7 or MAST3 or MKNK2 or MAPK1 or CDKL1 or VRK1 or RPS6KA5 or STK4 or CSNK2A1 or RIOK3 or PIM2 or CDK16 or STK24 or MAPK3 or SGK3 or RIPK2 or STK3 or DMPK or VRK3 or DYRK1B or AKT2 or PRKD2 or MAST1 or CDK6 or PRKAG2 or LIMK1 or TESK1 or MAPK8 or BMPR1A or MAP3K8 or RPS6KB1 or PRKAR1A or HIPK3 or CAMKK2 or MAPK14 or STK38 or CILK1 or PRP4K or TTK or CERT1 or CLK4 or CSNK1A1 or PRKAR2A or NEK11 or MAPKAPK3 or ACVR2B or NEK4 or ACVR1 or STK16 or PASK or STK25 or PRKD3 or AAK1 or AKT3 or CDK18 or NEK2 or RPS6KA1 or STK11 or SGK1 or NEK6 or NEK9 or MASTL or CIT or PKN1 or CDK2 or RIOK1 or GTF2F1 or STK35 or WNK4 or MAP2K2 or DYRK2 or PKMYT1 or EIF2AK4 or PRKCSH or STK33 or PAK4 or MAP3K10 or LATS1 or PRKAB2 or PRKAA1 or DSTYK or DCLK1 or CSNK1G2 or CDK7 or IRAK2 or CAMK1 or ROCK2 or STK26 or TAOK3 or SRPK2 or MAP3K7 or CDK4 or ACVR1B or NEK3 or RPS6KC1 or CDK9 or PRPF4 or PIM1 or RIPK1 or NEK1 or MAP2K5 or ENSG00000137843 or CDK15 or BMP2K or CDKL2 or MAP3K12 or TSSK4 or ULK3 or PDPK1 or MINK1 or CSNK1D or AKT1 or PLK4 or MAP3K6 or PRKACB or DYRK3 or MAP3K21 or CDC42BPA or CAMK2D or PLK2 or TLK2 or CASK or TAF1 or CAMK2G or PAK1 or ATM or CHEK1 or TAOK2 or LATS2 or CSNK1G3 or NEK7 or UHMK1 or CAMK4 or PRKCA or LRRK1 or TNIK or CDK20 or MAPK13 or BUB1B or SMG1 or DYRK1A or PINK1 or PSKH1 or KALRN or PKN3 or BRSK1 or TAOK1 or SIK3 or NEK8 or RPS6KA4 or MAPKAPK2 or HIPK1 or STK36 or NUAK2 or PRKCI or SNRK or PRKCD or STK17A or CDK5 or FASTK or MELK or STK32C or ILK or WEE1 or MAPK7 or PLK1 or CDK12 or DAPK3 or ULK4 or MAP4K2 or PBK or MLKL or MAP2K1 or CSNK1G1 or STK32A or BUB1 or MAP3K2 or SIK2 or CDK1 or DCLK2 or PRKCE or CDC42BPG or EIF2AK3 or TP53RK or OXSR1 or MAP3K11 or PLK3 or ATR or RPS6KB2 or CLK2 or ULK1 or RPS6KA3 or TSSK6 or ERN1 or GAK or AURKB or CLK3 or PAK2 or LIMK2 or CAMK1D or RIPK4 or TBK1 or CHEK2 or PRKX or IRAK1 or CDK10 or MAPK11 or BCR or MAPK12 or PRKAR1B or STK31 or PIK3R4 or MAP3K5 or IRAK4 or PIM3 or TLK1 or STK39 or CDC42BPB or MAP3K3 or BMPR2 or WHR1 or CSNK2B or STK38L or CSNK1E or CDK11B or CDK3 or PRKDC or IKBKE

15. HMR_9578, EC 3.1.3.16
   H2O + phosphoprotein → [protein] + Pi  (cytosol)
   Genes: (PPP3CA and PPP3R1) or (PPP2R1A and PPP2CA) or (PPP2CB and PPP2R1A and PPP2R2A) or PPP5C or PHLPP2 or CTDP1 or PPP2R3A or DUSP12 or PHLPP1 or SSH1 or PPM1F or CDKN3 or PPM1A or PPP3CB or DUSP3 or PTPMT1 or DUSP16 or DUSP22 or PPM1G or PPP6C or PPP1R3C or DUSP1 or DUSP4 or PPP3CC or RPAP2 or STYXL1 or ILKAP or PPP2R1B or PPM1B or DUSP5 or DUSP6 or SSH2 or DUSP10 or DUSP11 or CTDSP1 or CTDSPL or PPP4C or PPP2R2B or DUSP2 or DUSP23 or SSU72 or PPM1K or DUSP7 or PPM1M or UBLCP1 or DUSP18 or ENSG00000167393 or PPM1D or PPP1CA or SSH3 or CTDSP2 or PPP1R2 or DUSP8 or PPP1CC or DUSP28 or PPP1CB or PGAM5 or DUSP14